Reed2003 - Genome-scale metabolic network of Escherichia coli (iJR904) (BioSystemsUM/MEWpy): Folate Metabolism
Organism: Escherichia coli str. K-12 substr. MG1655
7 reactions and 9 genes.
The model file names no subsystems; reactions are grouped by the subsystem or pathway that their identifiers have in BiGG, VMH, KEGG or MetaCyc, so a group may be only a fragment of its pathway.

reaction | equation | compartment | EC | gene rule | PMID
dihydroneopterin aldolase | Dihydroneopterin -> 6-hydroxymethyl dihydropterin + Glycolaldehyde | cytosol | - | folB [b3058] | -
Glycolaldehyde dehydrogenase | Glycolaldehyde + H2O + NAD+ -> Glycolate + 2 H+ + NADH | cytosol | 1.2.1.21 | aldA [b1415] | -
formyltetrahydrofolate deformylase | 10-Formyltetrahydrofolate + H2O -> Formate + H+ + 5,6,7,8-Tetrahydrofolate | cytosol | 3.5.1.10 | purU [b1232] | -
Glycine Cleavage System | Glycine + NAD+ + 5,6,7,8-Tetrahydrofolate -> CO2 + 5,10-Methylenetetrahydrofolate + NADH + Ammonium | cytosol | 1.4.4.2, 1.8.1.4, 2.1.2.10 | lpd [b0116] and gcvP [b2903] and gcvT [b2905] and gcvH [b2904] | -
methylenetetrahydrofolate dehydrogenase (NADP) | 5,10-Methylenetetrahydrofolate + NADP+ <-> H+ + 5,10-Methenyltetrahydrofolate + NADPH | cytosol | 1.5.1.5 | folD [b0529] | -
methenyltetrahydrofolate cyclohydrolase | H2O + 5,10-Methenyltetrahydrofolate <-> 10-Formyltetrahydrofolate | cytosol | 1.5.1.15, 3.5.4.9 | folD [b0529] | -
5,10-methylenetetrahydrofolate reductase (NADH) | H+ + 5,10-Methylenetetrahydrofolate + NADH -> 5-Methyltetrahydrofolate + NAD+ | cytosol | 1.5.1.20 | metF [b3941] | -

Genes: folB, purU, aldA, lpd, gcvP, gcvT, gcvH, folD, metF